One subsystem of 585528.11 (emmamglass/bacterialvaginosis_interactions), a genome-scale metabolic model of Gardnerella vaginalis ATCC 14018 = JCM 11026: 18 reactions and 32 genes.
The model file names no subsystems; reactions are grouped by the subsystem or pathway that their identifiers have in BiGG, VMH, KEGG or MetaCyc, so a group may be only a fragment of its pathway.
Gene identifiers with a prefix, such as bths:CNY62_11350, appear to be sequence matches in KEGG and can belong to other species.

1. 2-Phospho-D-glycerate 2,3-phosphomutase, EC 5.4.2.1, 5.4.2.11, 5.4.2.12
   3-Phosphoglycerate <-> 2-Phospho-D-glycerate  (cytosol)
   Genes: bths:CNY62_11350 or ccz:CCALI_02366 or mib:UY43_C0001G0586 or bcho:BcFMB_06125 or gvg:HMPREF0421_20538 or serw:FY030_15480

2. 14-3-2-protein, EC 4.2.1.11
   2-Phospho-D-glycerate <-> H2O + Phosphoenolpyruvate  (cytosol)
   Genes: gvg:HMPREF0421_20718

3. ATP:pyruvate 2-O-phosphotransferase, EC 2.7.1.40
   ADP + Phosphoenolpyruvate + H+ <-> ATP + Pyruvate  (cytosol)
   Genes: gvg:HMPREF0421_20976

4. (S)-Lactate:NAD+ oxidoreductase, EC 1.1.1.27
   L-Lactate + NAD <-> NADH + Pyruvate + H+  (cytosol)
   Genes: gvg:HMPREF0421_20719 or gvg:HMPREF0421_20527

5. pyruvate dehydrogenase E1 component alpha subunit, EC 1.2.4.1, 2.2.1.6, 4.1.1.1
   Pyruvate + TPP + H+ -> CO2 + 2-Hydroxyethyl-ThPP  (cytosol)
   Genes: gvg:HMPREF0421_20896

6. Alpha-D-Glucose-1-Phosphate Phosphohydrolase, EC 3.1.3.10
   Glucose-1-phosphate + H2O -> Phosphate + ALPHA-D-GLUCOSE  (cytosol)
   Genes: gvh:HMPREF9231_1023

7. ATP:alpha-D-glucose 6-phosphotransferase, EC 2.7.1.1, 2.7.1.2
   ATP + ALPHA-D-GLUCOSE <-> ADP + H+ + 6-O-phosphonato-alpha-D-glucopyranose  (cytosol)
   Genes: pmo:Pmob_0855 or mip:AXH82_11075 or gvg:HMPREF0421_20174 or atm:ANT_08960 or gvg:HMPREF0421_20897 or cth:Cthe_0390 or tto:Thethe_01622

8. RXN-6182, EC 5.3.1.9
   6-O-phosphonato-alpha-D-glucopyranose <-> 6-O-phosphonato-beta-D-fructofuranose  (cytosol)
   Genes: vei:Veis_4222 or gvg:HMPREF0421_21223

9. ALCOHOL-DEHYDROG-RXN, EC 1.1.1.1, 1.1.1.71
   Ethanol + NAD <-> NADH + H+ + Acetaldehyde  (cytosol)
   Genes: gvg:HMPREF0421_21285 or gvg:HMPREF0421_20841

10. Aldose 1-epimerase, EC 5.1.3.3
   D-Glucose <-> beta-D-Glucose  (cytosol)
   Genes: gvg:HMPREF0421_21170

11. Glucokinase, EC 2.7.1.1, 2.7.1.2
   ATP + beta-D-Glucose <-> ADP + H+ + beta-D-Glucose 6-phosphate  (cytosol)
   Genes: pmo:Pmob_0855 or mip:AXH82_11075 or gvg:HMPREF0421_20174 or atm:ANT_08960 or gvg:HMPREF0421_20897 or cth:Cthe_0390 or tto:Thethe_01622

12. Glucose-6-Phosphate Isomerase, EC 5.1.3.15, 5.3.1.9
   D-glucose-6-phosphate <-> beta-D-Glucose 6-phosphate  (cytosol)
   Genes: vei:Veis_4222 or gvg:HMPREF0421_21223

13. Glucose-6-Phosphate Isomerase, EC 5.3.1.9
   beta-D-Glucose 6-phosphate <-> D-fructose-6-phosphate  (cytosol)
   Genes: vei:Veis_4222 or gvg:HMPREF0421_21223

14. Phosphoglucomutase, EC 5.4.2.2, 5.4.2.5
   Glucose-1-phosphate <-> D-glucose-6-phosphate  (cytosol)
   Genes: stur:STURON_00823 or gvg:HMPREF0421_20388

15. 3-PGK, EC 2.7.2.3
   ATP + 3-Phosphoglycerate <-> ADP + 1,3-Bisphospho-D-glycerate  (cytosol)
   Genes: dsd:GD606_04755 or gvg:HMPREF0421_20767

16. 3-phosphoglyceraldehyde dehydrogenase, EC 1.2.1.12, 1.2.1.59
   Glyceraldehyde3-phosphate + NAD + Phosphate <-> 1,3-Bisphospho-D-glycerate + NADH + H+  (cytosol)
   Genes: gvg:HMPREF0421_21168

17. 1,6-Diphosphofructose aldolase, EC 4.1.2.13
   1,6-di-O-phosphonato-beta-D-fructofuranose <-> Glycerone-phosphate + Glyceraldehyde3-phosphate  (cytosol)
   Genes: gvg:HMPREF0421_20056

18. Triosephosphate Isomerase, EC 5.3.1.1
   Glyceraldehyde3-phosphate <-> Glycerone-phosphate  (cytosol)
   Genes: tgy:X802_05030 or gvg:HMPREF0421_20768

Subsystem: Glycolysis / Gluconeogenesis